One subsystem of SRR9274786.asm1 (Gibbons-Lab/2021_microbiome_course_data), a genome-scale metabolic model of an organism or community that the file does not name: 15 reactions and 20 genes.
The model file names no subsystems; reactions are grouped by the subsystem or pathway that their identifiers have in BiGG, VMH, KEGG or MetaCyc, so a group may be only a fragment of its pathway.

1. Aspartate kinase, EC 2.7.2.4
   L-Aspartate + ATP <-> 4-Phospho-L-aspartate + ADP  (cytosol)
   Genes: k141_173_3 or k141_378_17
   Rhea 23776, 23777; KEGG R00480; MetaNetX MNXR96085

2. Aspartate-semialdehyde dehydrogenase, EC 1.2.1.11
   L-Aspartate 4-semialdehyde + NADP+ + Phosphate <-> 4-Phospho-L-aspartate + H+ + NADPH  (cytosol)
   Genes: k141_155_16
   Rhea 24284, 24285; KEGG R02291; MetaNetX MNXR96039

3. L-allo-threonine dehydrogenase, EC 1.1.1.381
   L-Allo-threonine + NADP+ <-> L-2-Amino-3-oxobutanoate + H+ + NADPH  (cytosol)
   Genes: k141_133_17
   Rhea 30055, 30056; KEGG R10851; MetaNetX MNXR96121

4. Homoserine dehydrogenase (NADPH), EC 1.1.1.3
   L-Homoserine + NADP+ <-> L-Aspartate 4-semialdehyde + H+ + NADPH  (cytosol)
   Genes: k141_173_3
   Rhea 15761, 15762; KEGG R01775; MetaNetX MNXR100734

5. Dihydrodipicolinate synthase
   L-Aspartate 4-semialdehyde + Pyruvate -> 2,3-Dihydrodipicolinate + 2 H2O + H+  (cytosol)
   Genes: k141_268_3
   Rhea 14845, 14846; MetaNetX MNXR125801

6. Dihydrodipicolinate reductase (NADPH), EC 1.3.1.26
   2,3-Dihydrodipicolinate + H+ + NADPH -> NADP+ + 2,3,4,5-Tetrahydrodipicolinate  (cytosol)
   Genes: k141_313_8
   MetaNetX MNXR134418

7. Tetrahydrodipicolinate succinylase, EC 2.3.1.117
   H2O + Succinyl-CoA + 2,3,4,5-Tetrahydrodipicolinate -> CoA + N-Succinyl-2-L-amino-6-oxoheptanedioate  (cytosol)
   Genes: k141_33_17
   Rhea 17325, 17326; KEGG R04365; MetaNetX MNXR104806

8. Succinyldiaminopimelate transaminase, EC 2.6.1.17
   2-Oxoglutarate + N-Succinyl-LL-2,6-diaminoheptanedioate <-> L-Glutamate + N-Succinyl-2-L-amino-6-oxoheptanedioate  (cytosol)
   Genes: k141_173_15 or k141_234_103 or k141_253_10 or k141_375_16 or k141_68_38
   Rhea 11960, 11961; KEGG R04475; MetaNetX MNXR104301

9. Phospho-L-threonine phosphatase (periplasmic), EC 3.1.3
   H2O + L-Threonine O-3-phosphate -> Phosphate + L-Threonine  (periplasm)
   Genes: k141_245_83
   Rhea 30579, 30580; MetaNetX MNXR103332

10. Succinyl-diaminopimelate desuccinylase, EC 3.5.1.18
   H2O + N-Succinyl-LL-2,6-diaminoheptanedioate -> LL-2,6-Diaminoheptanedioate + Succinate  (cytosol)
   Genes: k141_228_5
   Rhea 22608, 22609; KEGG R02734; MetaNetX MNXR104300

11. Diaminopimelate epimerase, EC 5.1.1.7
   LL-2,6-Diaminoheptanedioate <-> Meso-2,6-Diaminoheptanedioate  (cytosol)
   Genes: k141_403_6
   Rhea 15393, 15394; KEGG R02735; MetaNetX MNXR97143

12. Diaminopimelate decarboxylase, EC 4.1.1.20
   Meso-2,6-Diaminoheptanedioate + H+ -> CO2 + L-Lysine  (cytosol)
   Genes: k141_378_18
   Rhea 15101, 15102; KEGG R00451; MetaNetX MNXR97141

13. L-allo-Threonine Aldolase
   L-Allo-threonine -> Acetaldehyde + Glycine  (cytosol)
   Genes: k141_272_28 or k141_27_15

14. Threonine synthase, EC 4.2.3.1
   H2O + O-Phospho-L-homoserine -> Phosphate + L-Threonine  (cytosol)
   Genes: k141_173_1
   Rhea 10840, 10841; KEGG R01466; MetaNetX MNXR104846

15. Threonine aldolase, EC 4.1.2.48, 4.1.2.5
   L-Threonine -> Acetaldehyde + Glycine  (cytosol)
   Genes: k141_272_28 or k141_27_15 or k141_395_37
   Rhea 19625, 19626; KEGG R00751; MetaNetX MNXR104833

Genes: k141_155_16, k141_173_3, k141_378_17, k141_133_17, k141_378_18, k141_403_6, k141_313_8, k141_268_3, k141_245_83, k141_228_5, k141_173_15, k141_234_103, k141_253_10, k141_375_16, k141_68_38, k141_33_17, k141_272_28, k141_27_15, k141_395_37, k141_173_1

Subsystem: Threonine and Lysine Metabolism